Propanoate metabolism in Escherichia coli str K 12 substr MDS42
Subsystem of AGORA2 Escherichia coli str K 12 substr MDS42, a genome-scale metabolic model of Escherichia coli str K 12 substr MDS42, version 2.01. It holds 11 reactions and 13 genes.

1. Acetoacetyl Coenzyme A:Acetate Coa-Transferase, EC 6.2.1.16
   Acetoacetate + ATP + Coenzyme A → Acetoacetyl-CoA + AMP + Diphosphate  (cytosol)
   Genes: ECMDS42_RS07600 and unknown gene
   Rhea 16120; KEGG R01357; MetaNetX MNXR95136

2. Methylmalonyl-CoA mutase, EC 5.4.99.2
   Succinyl-CoA ⇌ (R)-methylmalonyl-CoA(5-)  (cytosol)
   Genes: ECMDS42_RS12370
   MetaNetX MNXR3604

3. 2-Oxobutanoate formate lyase, EC 2.3.1.54
   2-Oxobutanoate + Coenzyme A → Formate + Propanoyl-CoA  (cytosol)
   Genes: (ECMDS42_RS03465 or ECMDS42_RS17365 or ECMDS42_RS13225) or ECMDS42_RS13225
   MetaNetX MNXR3938

4. 2-Methylcitrate Synthase, EC 2.3.3.5
   Water + Oxaloacetate + Propanoyl-CoA → 2-methylcitrate(3-) + Coenzyme A + proton  (cytosol)
   Genes: ECMDS42_RS01315
   Rhea 23783; KEGG R00931; MetaNetX MNXR101417

5. 2-methylcitrate dehydratase, EC 4.2.1.79
   2-methylcitrate(3-) → (Z)-but-2-ene-1,2,3-tricarboxylate + Water  (cytosol)
   Genes: ECMDS42_RS01320
   MetaNetX MNXR33677

6. 2-methylisocitrate dehydratase, EC 4.2.1.99
   (Z)-but-2-ene-1,2,3-tricarboxylate + Water → (2S,3R)-3-hydroxybutane-1,2,3-tricarboxylate  (cytosol)

7. methylisocitrate lyase, EC 4.1.3.30
   (2S,3R)-3-hydroxybutane-1,2,3-tricarboxylate ⇌ Pyruvate + Succinate  (cytosol)
   Genes: ECMDS42_RS01310
   MetaNetX MNXR3442

8. Phosphate acetyltransferase, EC 2.3.1.8
   hydrogenphosphate + Propanoyl-CoA → Coenzyme A + Propanoyl phosphate  (cytosol)
   Genes: ECMDS42_RS09575
   MetaNetX MNXR4501

9. Propionate kinase, EC 2.7.2.1
   ADP + Propanoyl phosphate ⇌ ATP + Propionate  (cytosol)
   Genes: (ECMDS42_RS13230 or ECMDS42_RS09570) or ECMDS42_RS13230
   MetaNetX MNXR4375

10. Acetate Coenzyme A Ligase (ADP-Forming), EC 6.2.1.13
   ATP + Coenzyme A + Propionate → ADP + hydrogenphosphate + Propanoyl-CoA  (cytosol)
   Genes: ECMDS42_RS17990 and ECMDS42_RS01325
   MetaNetX MNXR95221

11. Acetyl Coenzyme A Synthase (Propionate), EC 6.2.1.17
   ATP + Coenzyme A + Propionate → AMP + Propanoyl-CoA + Diphosphate  (cytosol)
   Genes: ECMDS42_RS01325
   MetaNetX MNXR95222

Genes: ECMDS42_RS07600, ECMDS42_RS17990, ECMDS42_RS01325, ECMDS42_RS01320, ECMDS42_RS01310, ECMDS42_RS01315, ECMDS42_RS12370, ECMDS42_RS03465, ECMDS42_RS17365, ECMDS42_RS13225, ECMDS42_RS13230, ECMDS42_RS09570, ECMDS42_RS09575